# Atrazine degradation - Klebsiella oxytoca CAV1374
KEGG pathway koc00791
Organism: Klebsiella oxytoca CAV1374 (Prokaryotes > Bacteria > Enterobacteria > Klebsiella)
Genes are placed on KEGG's reference pathway by orthology. The organism may not use every step.
Class: Metabolism > Xenobiotics biodegradation and metabolism

Reactions:
* Urea => CO2. Urea + H2O <=> CO2 + 2 Ammonia (R00131, EC 3.5.1.5). Catalysed by urease subunit alpha: ureC (AB185_10690); urease subunit beta: ureB (AB185_10695); urease subunit gamma: ureA (AB185_10700).
* Urea => Urea-1-carboxylate. ATP + Urea + HCO3- <=> ADP + Orthophosphate + Urea-1-carboxylate (R00774, EC 6.3.4.6). Catalysed by urea/guanidine carboxylase: AB185_22490.
* Urea-1-carboxylate => CO2. Urea-1-carboxylate + H2O <=> 2 CO2 + 2 Ammonia (R00005, EC 3.5.1.54). Catalysed by allophanate hydrolase: AB185_22495.
* Urea => HCO3-. Urea + 2 H2O <=> HCO3- + 2 Ammonia (R13420, EC 3.5.1.5). Catalysed by urease subunit alpha: ureC; urease subunit beta: ureB; urease subunit gamma: ureA.
* ATP + Guanidine + HCO3- <=> ADP + Orthophosphate + Carboxyguanidine (R13626, EC 6.3.4.26). Catalysed by urea/guanidine carboxylase: AB185_22490.
